1386087.3 (emmamglass/PATHGENN): Pantothenate and CoA biosynthesis
Organism: Neisseria meningitidis LNP21362
12 reactions and 14 genes.
The model file names no subsystems; reactions are grouped by the subsystem or pathway that their identifiers have in BiGG, VMH, KEGG or MetaCyc, so a group may be only a fragment of its pathway.
Identifiers like ahg:AHOG_18560 are KEGG genes, often of other species, which seem to stand in for this genome's matching genes.

1. CoA:apo-[acyl-carrier-protein] pantetheinephosphotransferase, EC 2.7.8.-, 2.7.8.7
   apo-ACP + CoA <=> Adenosine 3-5-bisphosphate + ACP  (cytosol)
   Genes: ahg:AHOG_18560 or nci:NCTC10296_00707 or nme:NMB0452

2. Acetolactate Synthase, EC 2.2.1.6
   2 Pyruvate + H+ => ALCTT + CO2  (cytosol)
   Genes: rub:GBA63_11955 or nms:NMBM01240355_1489 or nme:NMB1576

3. 2,3-Dihydroxy-3-Methylbutanoate:Nadp+ Oxidoreductase (Isomerizing), EC 1.1.1.86
   NADPH + H+ + ALCTT <=> NADP + 2,3-Dihydroxy-isovalerate  (cytosol)
   Genes: nme:NMB1574

4. 2,3-Dihydroxy-3-methylbutanoate hydro-lyase, EC 4.2.1.9
   2,3-Dihydroxy-isovalerate => H2O + 3-Methyl-2-oxobutanoate  (cytosol)
   Genes: nme:NMB1150

5. 3-CH3-2-OXOBUTANOATE-OH-CH3-XFER-RXN, EC 2.1.2.11
   H2O + 3-Methyl-2-oxobutanoate + 5-10-Methylenetetrahydrofolate <=> 2-Dehydropantoate + Tetrahydrofolate  (cytosol)
   Genes: nme:NMB0870

6. ATP:pantothenate 4'-phosphotransferase, EC 2.7.1.33
   ATP + PAN <=> ADP + H+ + 4-phosphopantothenate  (cytosol)
   Genes: nme:NMB2075

7. (R)-4'-Phosphopantothenate:L-Cysteine Ligase, EC 6.3.2.5
   4-phosphopantothenate + CTP + L-Cysteine => PPi + CMP + 2 H+ + (R)-4'-Phosphopantothenoyl-L-cysteine  (cytosol)
   Genes: nme:NMB1658

8. N-[(R)-4'-Phosphopantothenoyl]-L-cysteine carboxy-lyase, EC 4.1.1.36
   (R)-4'-Phosphopantothenoyl-L-cysteine + H+ => Phosphopantetheine + CO2  (cytosol)
   Genes: nme:NMB1658

9. ATP:pantothenate 4'-phosphotransferase, EC 2.7.1.33, 2.7.1.34
   Pantetheine + ATP <=> Phosphopantetheine + ADP + H+  (cytosol)
   Genes: nme:NMB2075

10. Pantetheine-Phosphate Adenylyltransferase, EC 2.7.7.3
   ATP + Phosphopantetheine => PPi + Dephospho-CoA  (cytosol)
   Genes: nme:NMB2019

11. Dephospho-Coa Kinase, EC 2.7.1.24
   Dephospho-CoA + ATP => ADP + CoA + H+  (cytosol)
   Genes: nme:NMB0331 or asu:Asuc_0609

12. ATP:pantothenate 4'-phosphotransferase, EC 2.7.1.33
   N-Pantothenoylcysteine + ATP <=> ADP + H+ + (R)-4'-Phosphopantothenoyl-L-cysteine  (cytosol)
   Genes: nme:NMB2075